One subsystem of Model Exported from COBRA Toolbox (emilpaulitz/PCM), a genome-scale metabolic model of an organism or community that the file does not name: 11 reactions and 2 genes.

1. (1R,6R)-6-hydroxy-2-succinylcyclohexa-2,4-diene-1-carboxylate hydrolyase (2-succinylbenzoate-forming), EC 4.2.1.113
   (1R,6R)-6-Hydroxy-2-succinylcyclohexa-2,4-diene-1-carboxylate -> H2O, water + 2-Succinylbenzoate  (chloroplast)
   Genes: At1g68890/At1g68900
   Rhea 10196, 10197; KEGG R04031; MetaNetX MNXR148517
   Note: Imported from aragem model, gpr from Uniprot

2. R12254
   O2, oxygen + 2 1,4-Dihydroxy-2-naphthoate <-> 2 H2O, water + 2 2-Carboxy-1,4-naphthoquinone  (chloroplast)
   KEGG R12254; MetaNetX MNXR163736
   Note: Modified to account for stoichiometry; Mechanism unknown

3. 1,4-dihydroxy-2-naphthoyl-CoA hydrolase, EC 3.1.2.28
   H2O, water + 1,4-Dihydroxy-2-naphthoyl-CoA <-> Coenzyme A + 4 H+, proton + 1,4-Dihydroxy-2-naphthoate  (chloroplast)
   Rhea 26309, 26310; KEGG R07262; MetaNetX MNXR159798

4. 2-succinyl-5-enolpyruvyl-6-hydroxy-3-cyclohexene-1-carboxylate synthase, EC 2.2.1.9
   alpha-Ketoglutarate, 2-Oxoglutarate + 2 H+, proton + Isochorismate -> CO2, carbon dioxide + 2-Succinyl-5-enolpyruvyl-6-hydroxy-3-cyclohexene-1-carboxylate  (chloroplast)
   Genes: At1g68890/At1g68900
   Rhea 25593, 25594; KEGG R08165; MetaNetX MNXR146404
   Note: Imported from aragem model, gpr from Uniprot

5. 2-succinyl-6-hydroxy-2,4-cyclohexadiene-1-carboxylate synthase, EC 4.2.99.20
   2-Succinyl-5-enolpyruvyl-6-hydroxy-3-cyclohexene-1-carboxylate -> Pyruvate + H+, proton + (1R,6R)-6-Hydroxy-2-succinylcyclohexa-2,4-diene-1-carboxylate  (chloroplast)
   Genes: At1g68890/At1g68900
   Rhea 25597, 25598; KEGG R08166; MetaNetX MNXR150168
   Note: Imported from aragem model, gpr from Uniprot

6. O-succinylbenzoate:CoA ligase (AMP-forming), EC 6.2.1.26
   Adenosine 5-triphosphate + Coenzyme A + 3 H+, proton + 2-Succinylbenzoate -> Diphosphate, Pyrophosphate + Adenosine 5-monophosphate + 2-Succinylbenzoyl-CoA  (chloroplast)
   Genes: At1g30520
   Rhea 17009, 17010; KEGG R04030; MetaNetX MNXR146487
   Note: Imported from aragem model, gpr from Uniprot

7. 4-(2-carboxyphenyl)-4-oxobutanoyl-CoA dehydratase (cyclizing), EC 4.1.3.36
   2-Succinylbenzoyl-CoA -> H2O, water + 1,4-Dihydroxy-2-naphthoyl-CoA  (chloroplast)
   Rhea 26562, 26563; KEGG R07263; MetaNetX MNXR110946
   Note: Evidence and GPR from Uniprot or BRENDA

8. dithiothreitol reductase; mechanism unknown; required forphylloquinone biosynthesis
   Nicotinamide adenine dinucleotide phosphate - reduced + H+, proton + Oxidized dithiothreitol -> Nicotinamide adenine dinucleotide phosphate + Dithiothreitol  (chloroplast)

9. phylloquinone:oxidized-dithiothreitol oxidoreductase, EC 1.17.4.4
   Vitamin K1 epoxide + Dithiothreitol -> H2O, water + Phylloquinone + Oxidized dithiothreitol  (chloroplast)
   KEGG R03511; MetaNetX MNXR108218

10. peptidyl-glutamate 4-carboxylase (2-methyl-3-phytyl-1,4-naphthoquinone-epoxidizing), EC 4.1.1.90
   O2, oxygen + CO2, carbon dioxide + Phylloquinol + Gla protein precursor -> H2O, water + Vitamin K1 epoxide + Gla protein  (chloroplast)
   KEGG R05144; MetaNetX MNXR109351

11. recycling of Gla protein precursor; mechanism unknown; required for phylloquinone biosynthesis
   Gla protein -> CO2, carbon dioxide + Gla protein precursor  (chloroplast)

Genes: At1g68890/At1g68900, At1g30520

Subsystem: Phylloquinone biosynthesis